De Novo Triacylglycerol Biosynthesis TG(18:0/22:5(7Z,10Z,13Z,16Z,19Z)/18:3(9Z,12Z,15Z)) (SMP0018833, PW019708)

Organism: Homo sapiens
Category: Metabolite Pathway / Metabolic

Summary:
A triglyceride (TG, triacylglycerol, TAG, or triacylglyceride) is an ester derived from glycerol and three fatty acids. Triglycerides are the main constituents of body fat in humans and other animals, as well as vegetable fat. They are also present in the blood to enable the bidirectional transference of adipose fat and blood glucose from the liver, and are a major component of human skin oils. (Wikipedia) De novo biosynthesis of triglycerides is also known as the phosphatidic acid pathway, and it is mainly associated with the liver and adipose tissue. All membrane-localized enzymes are coloured dark green in the image. First, dihydroxyacetone phosphate (or glycerone phosphate) from glycolysis is used by the cytosolic enzyme glycerol-3-phosphate dehydrogenase [NAD(+)] to synthesize sn-glycerol 3-phosphate. Second, the mitochondrial outer membrane enzyme glycerol-3-phosphate acyltransferase esterifies an acyl-group to the sn-1 position of sn-glycerol 3-phosphate to form 1-acyl-sn-glycerol 3-phosphate (lysophosphatidic acid or LPA). The next three steps are localized to the endoplasmic reticulum membrane. The enzyme 1-acyl-sn-glycerol-3-phosphate acyltransferase converts LPA into phosphatidic acid (1,2-diacyl-sn-glycerol 3-phosphate) by esterifying an acyl-group to the sn-2 position of the glycerol backbone. Next, magnesium-dependent phosphatidate phosphatase catalyzes the conversion of phosphatidic acid into diacylglycerol. Last, the enzyme diacylglycerol O-acyltransferase synthesizes triacylglycerol from diacylglycerol and a fatty acyl-CoA.

Reactions:
1. NADH + Dihydroxyacetone phosphate + Hydrogen Ion => NAD + Glycerol 3-phosphate; enzyme: Glycerol-3-phosphate dehydrogenase [NAD(+)], cytoplasmic (GPD1)
2. Stearoyl-CoA + Glycerol 3-phosphate => Coenzyme A + LPA(18:0/0:0); enzyme: Glycerol-3-phosphate acyltransferase 1, mitochondrial (GPAM)
3. Clupanodonoyl-CoA + LPA(18:0/0:0) => Coenzyme A + PA(18:0/22:5(7Z,10Z,13Z,16Z,19Z)); enzyme: 1-acyl-sn-glycerol-3-phosphate acyltransferase alpha (AGPAT1)
4. PA(18:0/22:5(7Z,10Z,13Z,16Z,19Z)) + Water => Phosphate + DG(18:0/22:5(7Z,10Z,13Z,16Z,19Z)/0:0); enzyme: Phosphatidate phosphatase LPIN1 (LPIN1)
5. alpha-Linolenoyl-CoA + DG(18:0/22:5(7Z,10Z,13Z,16Z,19Z)/0:0) => Coenzyme A + TG(18:0/22:5(7Z,10Z,13Z,16Z,19Z)/18:3(9Z,12Z,15Z)); enzyme: Diacylglycerol O-acyltransferase 1 (DGAT1)

Linked pathways:
Glycolysis via Dihydroxyacetone phosphate

Proteins:
Glycerol-3-phosphate acyltransferase 1, mitochondrial (GPAM, Q9HCL2); Glycerol-3-phosphate dehydrogenase [NAD(+)], cytoplasmic (GPD1, P21695); 1-acyl-sn-glycerol-3-phosphate acyltransferase alpha (AGPAT1, Q99943); Diacylglycerol O-acyltransferase 1 (DGAT1, O75907); Phosphatidate phosphatase LPIN1 (LPIN1, Q14693)

Metabolites:
Clupanodonoyl-CoA; Coenzyme A; DG(18:0/22:5(7Z,10Z,13Z,16Z,19Z)/0:0); Dihydroxyacetone phosphate; Glycerol 3-phosphate; Hydrogen Ion; LPA(18:0/0:0); NAD; NADH; PA(18:0/22:5(7Z,10Z,13Z,16Z,19Z)); Phosphate; Stearoyl-CoA; TG(18:0/22:5(7Z,10Z,13Z,16Z,19Z)/18:3(9Z,12Z,15Z)); Water; alpha-Linolenoyl-CoA

References:
PMID 18238778, PMID 21873652, PMID 16214399, PMID 8944226, PMID 24549054, PMID 7772607, PMID 14702039, PMID 17974005